One subsystem of Gut microbiome atlas model msp_0752, a genome-scale metabolic model of Ruminococcus sp. CAG:624 & UBA6407 & UBA4697 (metagenomic species pangenome msp_0752): 8 reactions.
The model file names no subsystems; reactions are grouped by the subsystem or pathway that their identifiers have in BiGG, VMH, KEGG or MetaCyc, so a group may be only a fragment of its pathway.

- H+ + Oxalosuccinate => CO2 + 2-Oxoglutarate in the cytosol. Oxalosuccinate:NADP+ oxidoreductase (decarboxylating) (EC 1.1.1.42), no gene assigned.
- CoA + 2-Oxoglutarate + 2 Oxidizedferredoxin => CO2 + 2 H+ + Succinyl-CoA + 2 Reducedferredoxin in the cytosol. 2-oxoglutarate:ferredoxin oxidoreductase (decarboxylating) (EC 1.2.7.3), no gene assigned.
- H2O + Acetyl-CoA + Oxaloacetate => CoA + H+ + Citrate in the cytosol. Citrate oxaloacetate-lyase ((pro-3S)-CH2COO- -> acetyl-CoA) (EC 2.3.3.1, 2.3.3.3, 4.1.3.7), no gene assigned.
- Citrate <=> H2O + cis-Aconitate in the cytosol. citrate hydro-lyase (EC 4.2.1.3, 4.2.1.4), no gene assigned.
- Isocitrate <=> H2O + cis-Aconitate in the cytosol. isocitrate hydro-lyase (EC 4.2.1.3), no gene assigned.
- L-Malate <=> H2O + Fumarate in the cytosol. (S)-Malate hydro-lyase (EC 4.2.1.2), no gene assigned.
- Succinate + Q <=> Fumarate + QH2 in the cytosol. Succinate:ubiquinone oxidoreductase (EC 1.3.5.1), no gene assigned.
- NADPH + H+ + Oxalosuccinate => NADP + Isocitrate in the cytosol. Isocitrate:NADP+ oxidoreductase (decarboxylating) (EC 1.1.1.42), no gene assigned.

Subsystem: Citrate cycle (TCA cycle)